One subsystem of SRR9205963.asm1 (Gibbons-Lab/2021_microbiome_course_data), a genome-scale metabolic model of an organism or community that the file does not name: 6 reactions and 4 genes.
The model file names no subsystems; reactions are grouped by the subsystem or pathway that their identifiers have in BiGG, VMH, KEGG or MetaCyc, so a group may be only a fragment of its pathway.

- H2O + NAD+ + Pentanal → 2 H+ + NADH + Pentanoate in the cytosol. Aldehyde dehydrogenase  pentanal  NAD (EC 1.2.1.19, 1.2.1.24, 1.2.1.3), no gene assigned. MetaNetX MNXR95757.
- Formamide + H2O → Formate + Ammonium in the cytosol. FORAMD (EC 3.5.1.49), no gene assigned. Rhea 21948, 21949; KEGG R00524; MetaNetX MNXR99615.
- 2-Inosose + ATP → ADP + Dihydroxyacetone phosphate + 2 H+ + Malonate semialdehyde in the cytosol. Inositol catabolic reactions  lumped, encoded by k141_61_214. MetaNetX MNXR100843.
- Alpha L Arabinan + 3 H2O → 3 L-Arabinose in the extracellular space. Alpha N arabinofuranosidase, encoded by k141_53_21. MetaNetX MNXR100955.
- Beta D glucose 6 phosphate ⇌ Beta D Glucose 1 phosphate in the cytosol. B phosphoglucomutase (EC 5.4.2.6), encoded by k141_39_20. Rhea 20113, 20114; KEGG R02728; MetaNetX MNXR102549.
- FADH2 [cytosol] + 2 H+ [extracellular space] + Menaquinone 7 [cytosol] → FAD [cytosol] + 2 H+ [cytosol] + Menaquinol 7 [cytosol]. Succinate dehydrogenase, encoded by k141_63_121. MetaNetX MNXR104631.

Genes: k141_61_214, k141_53_21, k141_39_20, k141_63_121

Subsystem: Carbohydrates and related molecules